tetrapyrrole biosynthesis II (from glycine) in an organism or community that the file does not name
Subsystem of output_orthofinder_from_UTI89 (PaulineGHG/aucomana), a genome-scale metabolic model of an organism or community that the file does not name. It holds 3 reactions and 3 genes.

1. delta-aminolevulinic acid dehydratase
   2 5-aminolevulinate → 2 H2O + H+ + porphobilinogen  (cytosol)
   Genes: ECIAI1_0368

2. porphobilinogen deaminase
   4 porphobilinogen + H2O → preuroporphyrinogen + 4 ammonium  (cytosol)
   Genes: ECIAI1_3991

3. uroporphyrinogen-III synthase
   preuroporphyrinogen → H2O + uroporphyrinogen-III  (cytosol)
   Genes: ECIAI1_3990